A KEGG organism pathway
Organism: Pseudomonas sp. JY-Q (Prokaryotes > Bacteria > other Gammaproteobacteria > Pseudomonas)
The steps and any description are KEGG's general ones. This genome's genes are matched to them by orthology.

[Reaction sequence 1 (genes listed for only part of it)]
(1) D-Galactose <=> alpha-D-Galactose (R10619, EC 5.1.3.3). Catalysed by aldose 1-epimerase: AA098_21605.
(2) alpha-D-Galactose => alpha-D-Galactose 1-phosphate. Reaction R01092. No gene is listed for this step.
(3) alpha-D-Galactose 1-phosphate + UDP-glucose <=> UDP-alpha-D-galactose + D-Glucose 1-phosphate. Reaction R00955. No gene is listed for this step.
(4) UDP-alpha-D-galactose <=> UDP-glucose. UDP-glucose <=> UDP-alpha-D-galactose (R00291, EC 5.1.3.2). Catalysed by UDP-glucose 4-epimerase: AA098_13600, AA098_24920.

[Further reactions]
alpha-D-Glucose <=> alpha-D-Glucose 6-phosphate. ATP + alpha-D-Glucose <=> ADP + alpha-D-Glucose 6-phosphate (R01786, EC 2.7.1.2). Catalysed by glucokinase: AA098_22370.
D-Glucose 1-phosphate <=> UDP-glucose. UTP + D-Glucose 1-phosphate <=> Diphosphate + UDP-glucose (R00289, EC 2.7.7.9). Catalysed by UTP--glucose-1-phosphate uridylyltransferase: AA098_17540.
D-Glucose 1-phosphate <=> alpha-D-Glucose 6-phosphate (R00959, EC 5.4.2.2). Catalysed by phosphoglucomutase: AA098_11850; phosphomannomutase / phosphoglucomutase: AA098_00535.

This pathway is Galactose metabolism - Pseudomonas sp. JY-Q.
KEGG pathway psjy00052
Class: Metabolism > Carbohydrate metabolism
